Benzoxazinoid biosynthesis in Halobacterium salinarum (strain ATCC 29341 / DSM 671 / R1)
Subsystem of Path2Models BMID000000141972, a genome-scale metabolic model of Halobacterium salinarum (strain ATCC 29341 / DSM 671 / R1). It holds 1 reaction and 3 genes.
The model assigns no subsystems; reactions are grouped by the KEGG pathway of their KEGG reaction, so a group may be only a fragment of its pathway. Arrows are two-way because the pipeline did not curate directions.

1. (1S,2R)-1-C-(indol-3-yl)glycerol 3-phosphate D-glyceraldehyde-3-phosphate-lyase, EC 4.1.2.8, 4.2.1.20
   indole + D-glyceraldehyde 3-phosphate <-> (1S,2R)-1-C-(indol-3-yl)glycerol 3-phosphate(2-)  (intracellular)
   Genes: trpA [OE1471F] or MetaCyc_GJVF_270_MONOMER or MetaCyc_GJVF_271_MONOMER
   KEGG R02340

Genes: trpA, MetaCyc_GJVF_270_MONOMER, MetaCyc_GJVF_271_MONOMER